reduced_model_S15 (LewisLabUCSD/iCHO3K): BLOOD GROUP SYNTHESIS
Organism: an organism or community that the file does not name
14 reactions and 15 genes.

reaction | equation | compartment | EC | gene rule | PMID
B3GNT51g: UDP-GlcNAc:betaGal beta-1,3-N-acetylglucosaminyltransferase 5 | udp-n-acetyl-d-glucosamine + galactosyl glucosyl ceramide => H+ + udp c9h11n2o12p2 + n-acetyl-beta-d-glucosaminyl-(1->3)-beta-d-galactosyl-(1->4)-beta-d-glucosylceramide | Golgi apparatus | - | B3gnt5 | -
B3GALTg: Beta galactosyltransferase | udpgalactose + n-acetyl-beta-d-glucosaminyl-(1->3)-beta-d-galactosyl-(1->4)-beta-d-glucosylceramide => H+ + udp c9h11n2o12p2 + lc4cer | Golgi apparatus | - | B3galt1 or B3galt2 | -
ST3GAL31g: ST3 beta-galactoside alpha-2,3-sialyltransferase 3 | lc4cer + cmp-n-acetylneuraminate => H+ + (gal)3 (glc)1 (glcnac)1 (cer)1 + cmp c9h12n3o8p | Golgi apparatus | - | St3gal3 | -
FUT32g: fucosyltransferase 3 (galactoside 3(4)-L-fucosyltransferase, Lewis blood group included) 1 | gdp-l-fucose + (gal)3 (glc)1 (glcnac)1 (cer)1 => H+ + gdp c10h12n5o11p2 + iv3-a-neu5ac,iii4-a-fuc-lc4cer | Golgi apparatus | - | Fut | -
B3GNT310g: UDP-GlcNAc:betaGal beta-1,3-N-acetylglucosaminyltransferase 3, Golgi apparatus | udpgalactose + n-acetyl-beta-d-glucosaminyl-(1->3)-beta-d-galactosyl-(1->4)-beta-d-glucosylceramide => H+ + udp c9h11n2o12p2 + lactoneotetraosylceramide | Golgi apparatus | - | B4galt1 or B4galt2 or B4galt3 or B4galt4 or B3gnt3 | -
B3GNT11g: UDP-GlcNAc:betaGal beta-1,3-N-acetylglucosaminyltransferase 1 | lactoneotetraosylceramide + udp-n-acetyl-d-glucosamine => H+ + udp c9h11n2o12p2 + nlc5cer | Golgi apparatus | - | B3gnt2 or B3gnt4 or B3gnt3 | -
B3GNT312g: UDP-GlcNAc:betaGal beta-1,3-N-acetylglucosaminyltransferase 3, Golgi apparatus | udpgalactose + nlc5cer => H+ + udp c9h11n2o12p2 + nLc6Cer | Golgi apparatus | - | B4galt1 or B4galt3 or B4galt4 or B3gnt3 | -
B3GNT12g: UDP-GlcNAc:betaGal beta-1,3-N-acetylglucosaminyltransferase 1 | udp-n-acetyl-d-glucosamine + nLc6Cer => H+ + udp c9h11n2o12p2 + nlc7cer | Golgi apparatus | - | B3gnt2 | -
B3GNT315g: UDP-GlcNAc:betaGal beta-1,3-N-acetylglucosaminyltransferase 3, Golgi apparatus | udpgalactose + nlc7cer => H+ + udp c9h11n2o12p2 + (Gal)4 (Glc)1 (GlcNAc)3 (Cer)1 | Golgi apparatus | - | B3galt1 or B3galt2 or B3galt5 or B3gnt3 | -
FUT99g: Alpha-(1,3)-fucosyltransferase | (Gal)4 (Glc)1 (GlcNAc)3 (Cer)1 + gdp-l-fucose => H+ + gdp c10h12n5o11p2 + (gal)4 (glc)1 (glcnac)3 (lfuc)1 (cer)1 | Golgi apparatus | - | Fut9 | -
FUT910g: Alpha-(1,3)-fucosyltransferase | gdp-l-fucose + (gal)4 (glc)1 (glcnac)3 (lfuc)1 (cer)1 => H+ + gdp c10h12n5o11p2 + (gal)4 (glc)1 (glcnac)3 (lfuc)2 (cer)1 (13-14) | Golgi apparatus | - | Fut9 | -
FUT911g: Alpha-(1,3)-fucosyltransferase | gdp-l-fucose + (gal)4 (glc)1 (glcnac)3 (lfuc)2 (cer)1 (13-14) => H+ + gdp c10h12n5o11p2 + (gal)4 (glc)1 (glcnac)3 (lfuc)3 (cer)1 (13 - 14) | Golgi apparatus | - | Fut9 | -
ST3GAL61g: Type 2 lactosamine alpha-2,3-sialyltransferase | lactoneotetraosylceramide + cmp-n-acetylneuraminate => H+ + alpha-n-acetylneuraminosyl-(2->3)-beta-d-galactosyl-(1->4)-n-acetyl-beta-d-glucosaminyl-(1->3)-beta-d-galactosyl-(1->4)-beta-d-glucosylceramide(1-) + cmp c9h12n3o8p | Golgi apparatus | 2.4.99.10 | St3gal6 or St3gal3 | -
FUT92g: Alpha-(1,3)-fucosyltransferase | gdp-l-fucose + alpha-n-acetylneuraminosyl-(2->3)-beta-d-galactosyl-(1->4)-n-acetyl-beta-d-glucosaminyl-(1->3)-beta-d-galactosyl-(1->4)-beta-d-glucosylceramide(1-) => H+ + gdp c10h12n5o11p2 + iv3-a-neuac,iii3-a-fuc-nlc4cer | Golgi apparatus | - | Fut9 | -